De Novo Triacylglycerol Biosynthesis TG(21:0/8:0/i-16:0) (SMP0105892, PW106933)

Organism: Rattus norvegicus
Category: Metabolic

Summary
A triglyceride (TG, triacylglycerol, TAG, or triacylglyceride) is an ester derived from glycerol and three fatty acids. Triglycerides are the main constituents of body fat in humans and other animals, as well as vegetable fat. They are also present in the blood to enable the bidirectional transference of adipose fat and blood glucose from the liver, and are a major component of human skin oils (Wikipedia). De novo biosynthesis of triglycerides is also known as the phosphatidic acid pathway, and it is mainly associated with the liver and adipose tissue. All membrane-localized enzymes are coloured dark green in the image. First, dihydroxyacetone phosphate (or glycerone phosphate) from glycolysis is used by the cytosolic enzyme glycerol-3-phosphate dehydrogenase [NAD(+)] to synthesize sn-glycerol 3-phosphate. Second, the mitochondrial outer membrane enzyme glycerol-3-phosphate acyltransferase esterifies an acyl-group to the sn-1 position of sn-glycerol 3-phosphate to form 1-acyl-sn-glycerol 3-phosphate (lysophosphatidic acid or LPA). The next three steps are localized to the endoplasmic reticulum membrane. The enzyme 1-acyl-sn-glycerol-3-phosphate acyltransferase converts LPA into phosphatidic acid (1,2-diacyl-sn-glycerol 3-phosphate) by esterifying an acyl-group to the sn-2 position of the glycerol backbone. Next, magnesium-dependent phosphatidate phosphatase catalyzes the conversion of phosphatidic acid into diacylglycerol. Last, the enzyme diacylglycerol O-acyltransferase synthesizes triacylglycerol from diacylglycerol and a fatty acyl-CoA.

Steps
1. NADH + Dihydroxyacetone phosphate + Hydrogen Ion => NAD + Glycerol 3-phosphate; catalysed by Glycerol-3-phosphate dehydrogenase [NAD(+)], cytoplasmic (Gpd1l)
2. Heneicosanoyl-CoA + Glycerol 3-phosphate => Coenzyme A + LPA(21:0/0:0); catalysed by Glycerol-3-phosphate acyltransferase 2, mitochondrial (Gpat2)
3. Transport: LPA(21:0/0:0) [Mitochondrial Outer Membrane] => LPA(21:0/0:0) [Endoplasmic Reticulum Membrane]
4. LPA(21:0/0:0) + Octanoyl-CoA => Coenzyme A + PA(21:0/8:0); catalysed by 1-acylglycerol-3-phosphate O-acyltransferase 1
5. Water + PA(21:0/8:0) => DG(21:0/8:0/0:0) + Phosphate; catalysed by Lipin 2
6. Isohexadecanoyl-CoA + DG(21:0/8:0/0:0) => TG(21:0/8:0/i-16:0) + Coenzyme A; catalysed by Diacylglycerol O-acyltransferase (Dgat1)

Linked pathways
Glycolysis via Dihydroxyacetone phosphate

Proteins
Glycerol-3-phosphate dehydrogenase [NAD(+)] (Gpd1l, D3ZAP9); Glycerol-3-phosphate acyltransferase 2, mitochondrial (Gpat2, D3ZI76); 1-acylglycerol-3-phosphate O-acyltransferase 1; Lipin 2; Diacylglycerol O-acyltransferase 1 (Dgat1, Q9ERM3)

Metabolites
Coenzyme A; DG(21:0/8:0/0:0); Dihydroxyacetone phosphate; Glycerol 3-phosphate; Heneicosanoyl-CoA; Hydrogen Ion; Isohexadecanoyl-CoA; LPA(21:0/0:0); NAD; NADH; Octanoyl-CoA; PA(21:0/8:0); Phosphate; TG(21:0/8:0/i-16:0); Water